Biosynthesis of cofactors - Bartonella apihabitans
KEGG pathway bapa01240
Organism: Bartonella apihabitans (Prokaryotes > Bacteria > Alphaproteobacteria > Bartonella)
Derived from the reference map by orthology, which does not show that the pathway is active here.
Class: Pathway map

Pyrimidine ribonucleotide biosynthesis, UMP => UDP/UTP,CDP/CTP (module M00052, complete in this genome)
(1) UMP <=> UDP. ATP + UMP <=> ADP + UDP (R00158, EC 2.7.4.22). Catalysed by uridylate kinase: BBC0178_009830.
(2) UDP <=> UTP. ATP + UDP <=> ADP + UTP (R00156, EC 2.7.4.6). Catalysed by nucleoside-diphosphate kinase: BBC0178_008770.
(3) UTP => CTP. ATP + UTP + Ammonia <=> ADP + Orthophosphate + CTP (R00571, EC 6.3.4.2). Catalysed by CTP synthase: BBC0178_009130. Alternatively: ATP + UTP + L-Glutamine + H2O <=> ADP + Orthophosphate + CTP + L-Glutamate (R00573, EC 6.3.4.2). Catalysed by CTP synthase: BBC0178_009130.
(4) CTP <=> CDP. ATP + CDP <=> ADP + CTP (R00570, EC 2.7.4.6). Catalysed by nucleoside-diphosphate kinase: BBC0178_008770.

Coenzyme A biosynthesis, pantothenate => CoA (module M00120, complete in this genome)
(1) Pantothenate => D-4'-Phosphopantothenate. ATP + Pantothenate <=> ADP + D-4'-Phosphopantothenate (R03018, EC 2.7.1.33). Catalysed by type I pantothenate kinase: BBC0178_000840.
(2) D-4'-Phosphopantothenate => (R)-4'-Phosphopantothenoyl-L-cysteine. CTP + D-4'-Phosphopantothenate + L-Cysteine <=> CMP + Diphosphate + (R)-4'-Phosphopantothenoyl-L-cysteine (R04231, EC 6.3.2.5). Catalysed by phosphopantothenoylcysteine decarboxylase / phosphopantothenate---cysteine ligase: BBC0178_002020.
(3) (R)-4'-Phosphopantothenoyl-L-cysteine => Pantetheine 4'-phosphate. (R)-4'-Phosphopantothenoyl-L-cysteine <=> Pantetheine 4'-phosphate + CO2 (R03269, EC 4.1.1.36). Catalysed by phosphopantothenoylcysteine decarboxylase / phosphopantothenate---cysteine ligase: BBC0178_002020.
(4) Pantetheine 4'-phosphate => Dephospho-CoA. ATP + Pantetheine 4'-phosphate <=> Diphosphate + Dephospho-CoA (R03035, EC 2.7.7.3). Catalysed by pantetheine-phosphate adenylyltransferase: BBC0178_013840.
(5) Dephospho-CoA => CoA. ATP + Dephospho-CoA <=> ADP + CoA (R00130, EC 2.7.1.24). Catalysed by dephospho-CoA kinase: BBC0178_000040.

Molybdenum cofactor biosynthesis, GTP => molybdenum cofactor (module M00880, complete in this genome)
(1) GTP => (8S)-3',8-Cyclo-7,8-dihydroguanosine 5'-triphosphate. GTP + S-Adenosyl-L-methionine + Reduced acceptor <=> (8S)-3',8-Cyclo-7,8-dihydroguanosine 5'-triphosphate + 5'-Deoxyadenosine + L-Methionine + Acceptor (R09394, EC 4.1.99.22). Catalysed by GTP 3',8-cyclase: BBC0178_003540.
(2) (8S)-3',8-Cyclo-7,8-dihydroguanosine 5'-triphosphate => Precursor Z. (8S)-3',8-Cyclo-7,8-dihydroguanosine 5'-triphosphate + H2O <=> Precursor Z + Diphosphate (R11372, EC 4.6.1.17). Catalysed by cyclic pyranopterin monophosphate synthase: BBC0178_009060.
(3) Precursor Z => Molybdopterin. Precursor Z + 2 Thiocarboxy-[sulfur-carrier protein] <=> Molybdopterin + 2 Sulfur-carrier protein (R09395, EC 2.8.1.12). Catalysed by molybdopterin synthase catalytic subunit: BBC0178_008790.
(4) Molybdopterin => Adenylated molybdopterin. ATP + Molybdopterin <=> Diphosphate + Adenylated molybdopterin (R09726, EC 2.7.7.75). Catalysed by molybdopterin adenylyltransferase: BBC0178_006850.
(5) Adenylated molybdopterin => Molybdoenzyme molybdenum cofactor. Adenylated molybdopterin + Molybdate <=> Molybdoenzyme molybdenum cofactor + AMP + H2O (R09735, EC 2.10.1.1). Catalysed by molybdopterin molybdotransferase: BBC0178_009050.

Adenine ribonucleotide biosynthesis, IMP => ADP,ATP (module M00049, complete in this genome)
(1) IMP => N6-(1,2-Dicarboxyethyl)-AMP. GTP + IMP + L-Aspartate <=> GDP + Orthophosphate + N6-(1,2-Dicarboxyethyl)-AMP (R01135, EC 6.3.4.4). Catalysed by adenylosuccinate synthase: BBC0178_019980.
(2) N6-(1,2-Dicarboxyethyl)-AMP => AMP. N6-(1,2-Dicarboxyethyl)-AMP <=> Fumarate + AMP (R01083, EC 4.3.2.2). Catalysed by adenylosuccinate lyase: BBC0178_012830.
(3) AMP => ADP. ATP + AMP <=> 2 ADP (R00127, EC 2.7.4.3). Catalysed by adenylate kinase: BBC0178_014090.
(4) ADP => ATP. ATP + NDP <=> ADP + Nucleoside triphosphate (R00331, EC 2.7.4.6). Catalysed by nucleoside-diphosphate kinase: BBC0178_008770.

C1-unit interconversion, prokaryotes (module M00140, complete in this genome)
(1) Tetrahydrofolate => 5,10-Methylenetetrahydrofolate. 5,10-Methylenetetrahydrofolate + Glycine + H2O <=> Tetrahydrofolate + L-Serine (R00945, EC 2.1.2.1). Catalysed by glycine hydroxymethyltransferase: BBC0178_010210.
(2) 5,10-Methylenetetrahydrofolate <=> 5,10-Methenyltetrahydrofolate. 5,10-Methylenetetrahydrofolate + NADP+ <=> 5,10-Methenyltetrahydrofolate + NADPH (R01220, EC 1.5.1.5). Catalysed by methylenetetrahydrofolate dehydrogenase (NADP+) / methenyltetrahydrofolate cyclohydrolase: BBC0178_019740.
(3) 5,10-Methenyltetrahydrofolate <=> 10-Formyltetrahydrofolate. 5,10-Methenyltetrahydrofolate + H2O <=> 10-Formyltetrahydrofolate + H+ (R01655, EC 3.5.4.9). Catalysed by methylenetetrahydrofolate dehydrogenase (NADP+) / methenyltetrahydrofolate cyclohydrolase: BBC0178_019740.
(4) 10-Formyltetrahydrofolate => Tetrahydrofolate. Tetrahydrofolate + Formate + ATP <=> ADP + Orthophosphate + 10-Formyltetrahydrofolate (R00943, EC 6.3.4.3). Catalysed by formate--tetrahydrofolate ligase: BBC0178_016740.

Lipoic acid biosynthesis, plants and bacteria, octanoyl-ACP => dihydrolipoyl-E2/H (module M00881, complete in this genome)
(1) Octanoyl-[acp] => [Lipoyl-carrier protein E2]-N6-octanoyl-L-lysine. Octanoyl-[acp] + Lipoyl-carrier protein E2 <=> [Lipoyl-carrier protein E2]-N6-octanoyl-L-lysine + Acyl-carrier protein (R12427, EC 2.3.1.181). Catalysed by lipoyl(octanoyl) transferase: BBC0178_011310.
(2) [Lipoyl-carrier protein E2]-N6-octanoyl-L-lysine => Enzyme N6-(dihydrolipoyl)lysine. [Lipoyl-carrier protein E2]-N6-octanoyl-L-lysine + [Fe-S] cluster scaffold protein carrying a [4Fe-4S]2+ cluster + 2 S-Adenosyl-L-methionine + 2 Reduced [2Fe-2S] ferredoxin + 8 H+ <=> Enzyme N6-(dihydrolipoyl)lysine + [Fe-S] cluster scaffold protein + 2 Hydrogen sulfide + 4 Fe2+ + 2 L-Methionine + 2 5'-Deoxyadenosine + 2 Oxidized [2Fe-2S] ferredoxin (R12423, EC 2.8.1.8). Catalysed by lipoyl synthase: BBC0178_009230.
(3) From the substrate of step 1: Octanoyl-[acp] => [Glycine cleavage system H]-N6-octanoyl-L-lysine. Octanoyl-[acp] + Glycine cleavage system H <=> [Glycine cleavage system H]-N6-octanoyl-L-lysine + Acyl-carrier protein (R12428, EC 2.3.1.181). Catalysed by lipoyl(octanoyl) transferase: BBC0178_011310.
(4) [Glycine cleavage system H]-N6-octanoyl-L-lysine => Dihydrolipoylprotein. [Glycine cleavage system H]-N6-octanoyl-L-lysine + [Fe-S] cluster scaffold protein carrying a [4Fe-4S]2+ cluster + 2 S-Adenosyl-L-methionine + 2 Reduced [2Fe-2S] ferredoxin + 8 H+ <=> Dihydrolipoylprotein + [Fe-S] cluster scaffold protein + 2 Hydrogen sulfide + 4 Fe2+ + 2 L-Methionine + 2 5'-Deoxyadenosine + 2 Oxidized [2Fe-2S] ferredoxin (R12424, EC 2.8.1.8). Catalysed by lipoyl synthase: BBC0178_009230.

Glutathione biosynthesis, glutamate => glutathione (module M00118, complete in this genome)
(1) L-Glutamate => gamma-L-Glutamyl-L-cysteine. ATP + L-Glutamate + L-Cysteine <=> ADP + Orthophosphate + gamma-L-Glutamyl-L-cysteine (R00894, EC 6.3.2.2). Catalysed by glutamate---cysteine ligase: BBC0178_019580.
(2) gamma-L-Glutamyl-L-cysteine => Glutathione. ATP + gamma-L-Glutamyl-L-cysteine + Glycine <=> ADP + Orthophosphate + Glutathione (R00497, EC 6.3.2.3). Catalysed by glutathione synthase: BBC0178_003200.

Cobalamin biosynthesis, anaerobic, uroporphyrinogen III => sirohydrochlorin => cobyrinate a,c-diamide (module M00924, partly present)
(1) Uroporphyrinogen III => Precorrin 2. 2 S-Adenosyl-L-methionine + Uroporphyrinogen III <=> 2 S-Adenosyl-L-homocysteine + Precorrin 2 (R03194, EC 2.1.1.107). Catalysed by uroporphyrin-III C-methyltransferase: BBC0178_013660.
(2) Precorrin 2 => Sirohydrochlorin. Reaction R03947. No gene is listed for this step.
(3) Sirohydrochlorin => Cobalt-sirohydrochlorin. Reaction R05807. No gene is listed for this step.
(4) Cobalt-sirohydrochlorin => Cobalt-factor III. Cobalt-sirohydrochlorin + S-Adenosyl-L-methionine <=> Cobalt-factor III + S-Adenosyl-L-homocysteine (R05808, EC 2.1.1.151). Catalysed by precorrin-2/cobalt-factor-2 C20-methyltransferase: BBC0178_010700.
(5) Cobalt-factor III => Cobalt-precorrin 4. Reaction R11580. No gene is listed for this step.
(6) Cobalt-precorrin 4 => Cobalt-precorrin 5A. Cobalt-precorrin 4 + S-Adenosyl-L-methionine <=> Cobalt-precorrin 5A + S-Adenosyl-L-homocysteine (R05810, EC 2.1.1.271). Catalysed by precorrin-4/cobalt-precorrin-4 C11-methyltransferase: BBC0178_013690.
(7) Cobalt-precorrin 5A => Cobalt-precorrin 5B. Reaction R07772. No gene is listed for this step.
(8) Cobalt-precorrin 5B => Cobalt-precorrin 6. Cobalt-precorrin 5B + S-Adenosyl-L-methionine <=> Cobalt-precorrin 6 + S-Adenosyl-L-homocysteine (R07773, EC 2.1.1.195). Catalysed by cobalt-precorrin-5B (C1)-methyltransferase: BBC0178_013670.
(9) Cobalt-precorrin 6 => Cobalt-dihydro-precorrin 6. Cobalt-precorrin 6 + NADH + H+ <=> Cobalt-dihydro-precorrin 6 + NAD+ (R05812, EC 1.3.1.106). Catalysed by precorrin-6A/cobalt-precorrin-6A reductase: BBC0178_013680.
(10) Cobalt-dihydro-precorrin 6 => Cobalt-precorrin 7. Cobalt-dihydro-precorrin 6 + S-Adenosyl-L-methionine <=> Cobalt-precorrin 7 + S-Adenosyl-L-homocysteine + CO2 (R07774, EC 2.1.1.196). Catalysed by precorrin-6B C5,15-methyltransferase / cobalt-precorrin-6B C5,C15-methyltransferase: BBC0178_010730.
(11) Cobalt-precorrin 7 => Cobalt-precorrin 8. Cobalt-precorrin 7 + S-Adenosyl-L-methionine <=> Cobalt-precorrin 8 + S-Adenosyl-L-homocysteine (R07775, EC 2.1.1.289). Catalysed by precorrin-6B C5,15-methyltransferase / cobalt-precorrin-6B C5,C15-methyltransferase: BBC0178_010730.
(12) Cobalt-precorrin 8 <=> Cobyrinate (R05814, EC 5.4.99.60). Catalysed by precorrin-8X/cobalt-precorrin-8 methylmutase: BBC0178_010710.
(13) Cobyrinate => Cob(II)yrinate a,c diamide. Cobyrinate + 2 L-Glutamine + 2 ATP + 2 H2O <=> Cob(II)yrinate a,c diamide + 2 L-Glutamate + 2 ADP + 2 Orthophosphate (R05815, EC 6.3.5.11). Catalysed by cobyrinic acid a,c-diamide synthase: BBC0178_013650.

Riboflavin biosynthesis, plants and bacteria, GTP => riboflavin/FMN/FAD (module M00125, partly present)
(1) GTP => 2,5-Diamino-6-(5-phospho-D-ribosylamino)pyrimidin-4(3H)-one. GTP + 4 H2O <=> Formate + 2,5-Diamino-6-(5-phospho-D-ribosylamino)pyrimidin-4(3H)-one + 2 Orthophosphate (R00425, EC 3.5.4.25). Catalysed by 3,4-dihydroxy 2-butanone 4-phosphate synthase / GTP cyclohydrolase II: BBC0178_007030.
(2) 2,5-Diamino-6-(5-phospho-D-ribosylamino)pyrimidin-4(3H)-one => 5-Amino-6-(5'-phosphoribosylamino)uracil. 2,5-Diamino-6-(5-phospho-D-ribosylamino)pyrimidin-4(3H)-one + H2O <=> 5-Amino-6-(5'-phosphoribosylamino)uracil + Ammonia (R03459, EC 3.5.4.26). Catalysed by diaminohydroxyphosphoribosylaminopyrimidine deaminase / 5-amino-6-(5-phosphoribosylamino)uracil reductase: BBC0178_010230.
(3) 5-Amino-6-(5'-phosphoribosylamino)uracil => 5-Amino-6-(5'-phospho-D-ribitylamino)uracil. 5-Amino-6-(5'-phospho-D-ribitylamino)uracil + NADP+ <=> 5-Amino-6-(5'-phosphoribosylamino)uracil + NADPH + H+ (R03458, EC 1.1.1.193). Catalysed by diaminohydroxyphosphoribosylaminopyrimidine deaminase / 5-amino-6-(5-phosphoribosylamino)uracil reductase: BBC0178_010230.
(4) 5-Amino-6-(5'-phospho-D-ribitylamino)uracil => 5-Amino-6-(1-D-ribitylamino)uracil. Reaction R07280. No gene is listed for this step.
(5) New starting compound: D-Ribulose 5-phosphate => L-3,4-Dihydroxybutan-2-one 4-phosphate. D-Ribulose 5-phosphate <=> L-3,4-Dihydroxybutan-2-one 4-phosphate + Formate (R07281, EC 4.1.99.12). Catalysed by 3,4-dihydroxy 2-butanone 4-phosphate synthase / GTP cyclohydrolase II: BBC0178_007030.
(6) 5-Amino-6-(1-D-ribitylamino)uracil + L-3,4-Dihydroxybutan-2-one 4-phosphate => 6,7-Dimethyl-8-(D-ribityl)lumazine. 5-Amino-6-(1-D-ribitylamino)uracil + L-3,4-Dihydroxybutan-2-one 4-phosphate <=> 6,7-Dimethyl-8-(D-ribityl)lumazine + 2 H2O + Orthophosphate (R04457, EC 2.5.1.78). Catalysed by 6,7-dimethyl-8-ribityllumazine synthase: BBC0178_010250.
(7) 6,7-Dimethyl-8-(D-ribityl)lumazine => Riboflavin. 2 6,7-Dimethyl-8-(D-ribityl)lumazine <=> Riboflavin + 5-Amino-6-(1-D-ribitylamino)uracil (R00066, EC 2.5.1.9). Catalysed by riboflavin synthase: BBC0178_010240.
(8) Riboflavin => FMN. ATP + Riboflavin <=> ADP + FMN (R00549, EC 2.7.1.26). Catalysed by riboflavin kinase / FMN adenylyltransferase: BBC0178_005000.
(9) FMN => FAD. ATP + FMN <=> Diphosphate + FAD (R00161, EC 2.7.7.2). Catalysed by riboflavin kinase / FMN adenylyltransferase: BBC0178_005000.

Cobalamin biosynthesis, cobyrinate a,c-diamide => cobalamin (module M00122, partly present)
(1) Cob(II)yrinate a,c diamide => Adenosyl cobyrinate a,c diamide. 2 ATP + 2 Cob(II)yrinate a,c diamide + [Reduced NADPH---hemoprotein reductase] <=> 2 Triphosphate + 2 Adenosyl cobyrinate a,c diamide + [Oxidized NADPH---hemoprotein reductase] (R12184, EC 2.5.1.17). Catalysed by cob(I)alamin adenosyltransferase: BBC0178_000160; cob(I)alamin adenosyltransferase: BBC0178_013740.
(2) Adenosyl cobyrinate a,c diamide => Adenosyl cobyrinate hexaamide. Adenosyl cobyrinate a,c diamide + 4 L-Glutamine + 4 ATP + 4 H2O <=> Adenosyl cobyrinate hexaamide + 4 L-Glutamate + 4 Orthophosphate + 4 ADP (R05225, EC 6.3.5.10). Catalysed by adenosylcobyric acid synthase: BBC0178_013780.
(3) Adenosyl cobyrinate hexaamide => Adenosyl cobinamide. ATP + Adenosyl cobyrinate hexaamide + (R)-1-Aminopropan-2-ol <=> ADP + Orthophosphate + Adenosyl cobinamide (R07302, EC 6.3.1.10). Catalysed by adenosylcobinamide-phosphate synthase: BBC0178_013630.
(4) Adenosyl cobinamide => Adenosyl cobinamide phosphate. Adenosyl cobinamide + ATP <=> Adenosyl cobinamide phosphate + ADP (R05221, EC 2.7.1.156). Catalysed by adenosylcobinamide kinase / adenosylcobinamide-phosphate guanylyltransferase: BBC0178_013770. Alternatively: Adenosyl cobinamide + GTP <=> Adenosyl cobinamide phosphate + GDP (R06558, EC 2.7.1.156). Catalysed by adenosylcobinamide kinase / adenosylcobinamide-phosphate guanylyltransferase: BBC0178_013770.
* Alternative to steps 3-4: Adenosyl cobyrinate hexaamide => Adenosyl cobinamide phosphate. Adenosyl cobyrinate hexaamide + D-1-Aminopropan-2-ol O-phosphate + ATP <=> Adenosyl cobinamide phosphate + ADP + Orthophosphate (R06529, EC 6.3.1.10). Catalysed by adenosylcobinamide-phosphate synthase: BBC0178_013630.
(5) Adenosyl cobinamide phosphate => Adenosine-GDP-cobinamide. Adenosyl cobinamide phosphate + GTP <=> Adenosine-GDP-cobinamide + Diphosphate (R05222, EC 2.7.7.62). Catalysed by adenosylcobinamide kinase / adenosylcobinamide-phosphate guanylyltransferase: BBC0178_013770.
(6) New starting compound: Dimethylbenzimidazole => N1-(5-Phospho-alpha-D-ribosyl)-5,6-dimethylbenzimidazole. Nicotinate D-ribonucleotide + Dimethylbenzimidazole <=> Nicotinate + N1-(5-Phospho-alpha-D-ribosyl)-5,6-dimethylbenzimidazole + H+ (R04148, EC 2.4.2.21). Catalysed by nicotinate-nucleotide--dimethylbenzimidazole phosphoribosyltransferase: BBC0178_013410.
(7) N1-(5-Phospho-alpha-D-ribosyl)-5,6-dimethylbenzimidazole => alpha-Ribazole. Reaction R04594. No gene is listed for this step.
(8) Adenosine-GDP-cobinamide + alpha-Ribazole => Cobamide coenzyme. Reaction R05223. No gene is listed for this step.

Pimeloyl-ACP biosynthesis, BioC-BioH pathway, malonyl-ACP => pimeloyl-ACP (module M00572, partly present)
(1) Malonyl-[acyl-carrier protein] => Malonyl-[acp] methyl ester. Reaction R09543. No gene is listed for this step.
(2) Malonyl-[acp] methyl ester => 3-Ketoglutaryl-[acp] methyl ester. Malonyl-[acp] methyl ester + Malonyl-[acyl-carrier protein] <=> 3-Ketoglutaryl-[acp] methyl ester + CO2 + Acyl-carrier protein (R10115, EC 2.3.1.179, 2.3.1.41). Catalysed by 3-oxoacyl-[acyl-carrier-protein] synthase I: BBC0178_003000; 3-oxoacyl-[acyl-carrier-protein] synthase II: BBC0178_008580, BBC0178_010520, BBC0178_010530.
(3) 3-Ketoglutaryl-[acp] methyl ester => 3-Hydroxyglutaryl-[acp] methyl ester. 3-Ketoglutaryl-[acp] methyl ester + NADPH + H+ <=> 3-Hydroxyglutaryl-[acp] methyl ester + NADP+ (R10116, EC 1.1.1.100). Catalysed by 3-oxoacyl-[acyl-carrier protein] reductase: BBC0178_008560, BBC0178_010570.
(4) 3-Hydroxyglutaryl-[acp] methyl ester => Enoylglutaryl-[acp] methyl ester. 3-Hydroxyglutaryl-[acp] methyl ester <=> Enoylglutaryl-[acp] methyl ester + H2O (R10117, EC 4.2.1.59). Catalysed by 3-hydroxyacyl-[acyl-carrier-protein] dehydratase: BBC0178_009900.
(5) Enoylglutaryl-[acp] methyl ester => Glutaryl-[acp] methyl ester. Enoylglutaryl-[acp] methyl ester + NADPH + H+ <=> Glutaryl-[acp] methyl ester + NADP+ (R10118, EC 1.3.1.10). Catalysed by enoyl-[acyl-carrier protein] reductase I: BBC0178_002990, BBC0178_006990.
(6) Glutaryl-[acp] methyl ester => 3-Ketopimeloyl-[acp] methyl ester. Glutaryl-[acp] methyl ester + Malonyl-[acyl-carrier protein] <=> 3-Ketopimeloyl-[acp] methyl ester + CO2 + Acyl-carrier protein (R10119, EC 2.3.1.179, 2.3.1.41). Catalysed by 3-oxoacyl-[acyl-carrier-protein] synthase I: BBC0178_003000; 3-oxoacyl-[acyl-carrier-protein] synthase II: BBC0178_008580, BBC0178_010520, BBC0178_010530.
(7) 3-Ketopimeloyl-[acp] methyl ester => 3-Hydroxypimeloyl-[acp] methyl ester. 3-Ketopimeloyl-[acp] methyl ester + NADPH + H+ <=> 3-Hydroxypimeloyl-[acp] methyl ester + NADP+ (R10120, EC 1.1.1.100). Catalysed by 3-oxoacyl-[acyl-carrier protein] reductase: BBC0178_008560, BBC0178_010570.
(8) 3-Hydroxypimeloyl-[acp] methyl ester => Enoylpimeloyl-[acp] methyl ester. 3-Hydroxypimeloyl-[acp] methyl ester <=> Enoylpimeloyl-[acp] methyl ester + H2O (R10121, EC 4.2.1.59). Catalysed by 3-hydroxyacyl-[acyl-carrier-protein] dehydratase: BBC0178_009900.
(9) Enoylpimeloyl-[acp] methyl ester => Pimeloyl-[acyl-carrier protein] methyl ester. Enoylpimeloyl-[acp] methyl ester + NADPH + H+ <=> Pimeloyl-[acyl-carrier protein] methyl ester + NADP+ (R10122, EC 1.3.1.10). Catalysed by enoyl-[acyl-carrier protein] reductase I: BBC0178_002990, BBC0178_006990.
(10) Pimeloyl-[acyl-carrier protein] methyl ester => Pimeloyl-[acyl-carrier protein]. Reaction R09725. No gene is listed for this step.

Cobalamin biosynthesis, aerobic, uroporphyrinogen III => precorrin 2 => cobyrinate a,c-diamide (module M00925, partly present)
(1) Uroporphyrinogen III => Precorrin 2. Reaction R03194 (BBC0178_013660), as in step 1 of module M00924.
(2) Precorrin 2 => Precorrin 3A. S-Adenosyl-L-methionine + Precorrin 2 <=> S-Adenosyl-L-homocysteine + Precorrin 3A + H+ (R03948, EC 2.1.1.130). Catalysed by precorrin-2/cobalt-factor-2 C20-methyltransferase: BBC0178_010700.
(3) Precorrin 3A => Precorrin 3B. Reaction R05217. No gene is listed for this step.
(4) Precorrin 3B => Precorrin 4. Reaction R05180. No gene is listed for this step.
(5) Precorrin 4 => Precorrin 5. S-Adenosyl-L-methionine + Precorrin 4 <=> S-Adenosyl-L-homocysteine + Precorrin 5 (R05181, EC 2.1.1.133). Catalysed by precorrin-4/cobalt-precorrin-4 C11-methyltransferase: BBC0178_013690.
(6) Precorrin 5 => Precorrin 6X. Reaction R05219. No gene is listed for this step.
(7) Precorrin 6X => Precorrin 6Y. Precorrin 6Y + NADP+ <=> Precorrin 6X + NADPH + H+ (R05150, EC 1.3.1.54). Catalysed by precorrin-6A/cobalt-precorrin-6A reductase: BBC0178_013680.
(8) Precorrin 6Y => Precorrin 8X. 2 S-Adenosyl-L-methionine + Precorrin 6Y <=> 2 S-Adenosyl-L-homocysteine + Precorrin 8X + CO2 (R05149, EC 2.1.1.132). Catalysed by precorrin-6B C5,15-methyltransferase / cobalt-precorrin-6B C5,C15-methyltransferase: BBC0178_010730.
(9) Precorrin 8X <=> Hydrogenobyrinate (R05177, EC 5.4.99.61). Catalysed by precorrin-8X/cobalt-precorrin-8 methylmutase: BBC0178_010710.
(10) Hydrogenobyrinate => Hydrogenobyrinate a,c diamide. Hydrogenobyrinate + 2 L-Glutamine + 2 ATP + 2 H2O <=> Hydrogenobyrinate a,c diamide + 2 Orthophosphate + 2 L-Glutamate + 2 ADP (R05224, EC 6.3.5.9). Catalysed by cobyrinic acid a,c-diamide synthase: BBC0178_013650.
(11) Hydrogenobyrinate a,c diamide => Cob(II)yrinate a,c diamide. Hydrogenobyrinate a,c diamide + Cobalt ion + ATP + H2O <=> Cob(II)yrinate a,c diamide + Orthophosphate + ADP + H+ (R05227, EC 6.6.1.2). Catalysed by cobaltochelatase CobN: BBC0178_013750; cobaltochelatase CobS: BBC0178_022080; cobaltochelatase CobT: BBC0178_022090.

De novo pyrimidine biosynthesis, glutamine (+ PRPP) => UMP (module M00051, partly present)
(1) L-Glutamine => Carbamoyl phosphate. 2 ATP + L-Glutamine + HCO3- + H2O <=> 2 ADP + Orthophosphate + L-Glutamate + Carbamoyl phosphate (R00575, EC 6.3.5.5). Catalysed by carbamoyl-phosphate synthase large subunit: BBC0178_015890; carbamoyl-phosphate synthase small subunit: BBC0178_015860.
(2) Carbamoyl phosphate => N-Carbamoyl-L-aspartate. Carbamoyl phosphate + L-Aspartate <=> Orthophosphate + N-Carbamoyl-L-aspartate (R01397, EC 2.1.3.2). Catalysed by aspartate carbamoyltransferase catalytic subunit: BBC0178_013230.
(3) N-Carbamoyl-L-aspartate => (S)-Dihydroorotate. (S)-Dihydroorotate + H2O <=> N-Carbamoyl-L-aspartate (R01993, EC 3.5.2.3). Catalysed by dihydroorotase: BBC0178_008300, BBC0178_013240.
(4) (S)-Dihydroorotate => Orotate. (S)-Dihydroorotate + Quinone <=> Orotate + Hydroquinone (R01868, EC 1.3.5.2). Catalysed by dihydroorotate dehydrogenase: BBC0178_019820.
(5) Orotate + 5-Phospho-alpha-D-ribose 1-diphosphate => Orotidine 5'-phosphate. Orotidine 5'-phosphate + Diphosphate <=> Orotate + 5-Phospho-alpha-D-ribose 1-diphosphate (R01870, EC 2.4.2.10). Catalysed by orotate phosphoribosyltransferase: BBC0178_008130.
(6) Orotidine 5'-phosphate => UMP. Orotidine 5'-phosphate <=> UMP + CO2 (R00965, EC 4.1.1.23). Catalysed by orotidine-5'-phosphate decarboxylase: BBC0178_018000.

Heme biosynthesis, plants and bacteria, glutamate => heme (module M00121, partly present)
(1) L-Glutamate => L-Glutamyl-tRNA(Glu). tRNA(Glu) + L-Glutamate + ATP <=> L-Glutamyl-tRNA(Glu) + Diphosphate + AMP (R05578, EC 6.1.1.17). Catalysed by glutamyl-tRNA synthetase: BBC0178_010850, BBC0178_010930.
(2) L-Glutamyl-tRNA(Glu) => (S)-4-Amino-5-oxopentanoate. Reaction R04109. No gene is listed for this step.
(3) (S)-4-Amino-5-oxopentanoate => 5-Aminolevulinate. Reaction R02272. No gene is listed for this step.
(4) 5-Aminolevulinate => Porphobilinogen. Reaction R00036. No gene is listed for this step.
(5) Porphobilinogen => Hydroxymethylbilane. 4 Porphobilinogen + H2O <=> Hydroxymethylbilane + 4 Ammonia (R00084, EC 2.5.1.61). Catalysed by hydroxymethylbilane synthase: BBC0178_000400.
(6) Hydroxymethylbilane => Uroporphyrinogen III. Reaction R03165. No gene is listed for this step.
(7) Uroporphyrinogen III => Coproporphyrinogen III. Uroporphyrinogen III <=> Coproporphyrinogen III + 4 CO2 (R03197, EC 4.1.1.37). Catalysed by uroporphyrinogen decarboxylase: BBC0178_023110.
(8) Coproporphyrinogen III => Protoporphyrinogen IX. Coproporphyrinogen III + Oxygen <=> Protoporphyrinogen IX + 2 CO2 + 2 H2O (R03220, EC 1.3.3.3). Catalysed by coproporphyrinogen III oxidase: BBC0178_016430. Alternatively: Coproporphyrinogen III + 2 S-Adenosyl-L-methionine <=> Protoporphyrinogen IX + 2 CO2 + 2 L-Methionine + 2 5'-Deoxyadenosine (R06895, EC 1.3.98.3). Catalysed by oxygen-independent coproporphyrinogen III oxidase: BBC0178_008150.
(9) Protoporphyrinogen IX => Protoporphyrin. Reaction R03222 or R09489 or R12605. No gene is listed for this step.
(10) Protoporphyrin => Heme. Protoporphyrin + Fe2+ <=> Heme + 2 H+ (R00310, EC 4.98.1.1). Catalysed by protoporphyrin/coproporphyrin ferrochelatase: BBC0178_006160.

Ubiquinone biosynthesis, prokaryotes, chorismate (+ polyprenyl-PP) => ubiquinol (module M00117, partly present)
(1) Chorismate <=> 4-Hydroxybenzoate. Reaction R01302. No gene is listed for this step.
(2) 4-Hydroxybenzoate + all-trans-Polyprenyl diphosphate => 4-Hydroxy-3-polyprenylbenzoate. all-trans-Polyprenyl diphosphate + 4-Hydroxybenzoate <=> 4-Hydroxy-3-polyprenylbenzoate + Diphosphate (R05000, EC 2.5.1.39). Catalysed by 4-hydroxybenzoate polyprenyltransferase: BBC0178_006940.
(3) 4-Hydroxy-3-polyprenylbenzoate => 2-Polyprenylphenol. Reaction R04985. No gene is listed for this step.
(4) 2-Polyprenylphenol => 2-Polyprenyl-6-hydroxyphenol. Reaction R08768. No gene is listed for this step.
(5) 2-Polyprenyl-6-hydroxyphenol => 2-Polyprenyl-6-methoxyphenol. 2-Polyprenyl-6-hydroxyphenol + S-Adenosyl-L-methionine <=> 2-Polyprenyl-6-methoxyphenol + S-Adenosyl-L-homocysteine (R08769, EC 2.1.1.222). Catalysed by 2-polyprenyl-6-hydroxyphenyl methylase / 3-demethylubiquinone-9 3-methyltransferase: BBC0178_006330.
(6) 2-Polyprenyl-6-methoxyphenol => 2-Methoxy-6-all-trans-polyprenyl-1,4-benzoquinol. 2-Polyprenyl-6-methoxyphenol + Oxygen <=> 2-Methoxy-6-all-trans-polyprenyl-1,4-benzoquinol + H2O (R12658, EC 1.14.13.-). Catalysed by 2-octaprenyl-6-methoxyphenol hydroxylase: BBC0178_010120, BBC0178_021930.
(7) 2-Methoxy-6-all-trans-polyprenyl-1,4-benzoquinol => 5-Methoxy-2-methyl-3-(all-trans-polyprenyl)benzene-1,4-diol. S-Adenosyl-L-methionine + 2-Methoxy-6-all-trans-polyprenyl-1,4-benzoquinol <=> S-Adenosyl-L-homocysteine + 5-Methoxy-2-methyl-3-(all-trans-polyprenyl)benzene-1,4-diol (R09737, EC 2.1.1.201). Catalysed by demethylmenaquinone methyltransferase / 2-methoxy-6-polyprenyl-1,4-benzoquinol methylase: BBC0178_002050.
(8) 5-Methoxy-2-methyl-3-(all-trans-polyprenyl)benzene-1,4-diol => 3-Demethylubiquinol. Reaction R12067. No gene is listed for this step.
(9) 3-Demethylubiquinol => Ubiquinol. S-Adenosyl-L-methionine + 3-Demethylubiquinol <=> S-Adenosyl-L-homocysteine + Ubiquinol (R12657, EC 2.1.1.64). Catalysed by 2-polyprenyl-6-hydroxyphenyl methylase / 3-demethylubiquinone-9 3-methyltransferase: BBC0178_006330.

Pyridoxal phosphate biosynthesis, erythrose-4P => pyridoxal-P (module M00124, partly present)
(1) D-Erythrose 4-phosphate <=> 4-Phospho-D-erythronate. Reaction R01825. No gene is listed for this step.
(2) 4-Phospho-D-erythronate <=> 2-Oxo-3-hydroxy-4-phosphobutanoate. Reaction R04210. No gene is listed for this step.
(3) 2-Oxo-3-hydroxy-4-phosphobutanoate <=> O-Phospho-4-hydroxy-L-threonine. O-Phospho-4-hydroxy-L-threonine + 2-Oxoglutarate <=> 2-Oxo-3-hydroxy-4-phosphobutanoate + L-Glutamate (R05085, EC 2.6.1.52). Catalysed by phosphoserine aminotransferase: BBC0178_020050.
(4) O-Phospho-4-hydroxy-L-threonine => 2-Amino-3-oxo-4-phosphonooxybutyrate. O-Phospho-4-hydroxy-L-threonine + NAD+ <=> 2-Amino-3-oxo-4-phosphonooxybutyrate + NADH + H+ (R05681, EC 1.1.1.262). Catalysed by 4-hydroxythreonine-4-phosphate dehydrogenase: BBC0178_008660.
(5) 2-Amino-3-oxo-4-phosphonooxybutyrate => 3-Amino-2-oxopropyl phosphate. 2-Amino-3-oxo-4-phosphonooxybutyrate <=> 3-Amino-2-oxopropyl phosphate + CO2 (R07406, EC 1.1.1.262). Catalysed by 4-hydroxythreonine-4-phosphate dehydrogenase: BBC0178_008660.
(6) 3-Amino-2-oxopropyl phosphate => Pyridoxine phosphate. 3-Amino-2-oxopropyl phosphate + 1-Deoxy-D-xylulose 5-phosphate <=> Pyridoxine phosphate + Orthophosphate + 2 H2O (R05838, EC 2.6.99.2). Catalysed by pyridoxine 5-phosphate synthase: BBC0178_014910.
(7) Pyridoxine phosphate => Pyridoxal phosphate. Pyridoxine phosphate + Oxygen <=> Hydrogen peroxide + Pyridoxal phosphate (R00278, EC 1.4.3.5). Catalysed by pyridoxamine 5'-phosphate oxidase: BBC0178_006950.

Pantothenate biosynthesis, valine/L-aspartate => pantothenate (module M00119, partly present)
(1) L-Valine <=> 3-Methyl-2-oxobutanoic acid. L-Valine + 2-Oxoglutarate <=> 3-Methyl-2-oxobutanoic acid + L-Glutamate (R01214, EC 2.6.1.42). Catalysed by branched-chain amino acid aminotransferase: BBC0178_012430.
(2) 3-Methyl-2-oxobutanoic acid => 2-Dehydropantoate. 5,10-Methylenetetrahydrofolate + 3-Methyl-2-oxobutanoic acid + H2O <=> Tetrahydrofolate + 2-Dehydropantoate (R01226, EC 2.1.2.11). Catalysed by 3-methyl-2-oxobutanoate hydroxymethyltransferase: BBC0178_008260.
(3) 2-Dehydropantoate => (R)-Pantoate. (R)-Pantoate + NADP+ <=> 2-Dehydropantoate + NADPH + H+ (R02472, EC 1.1.1.169). Catalysed by 2-dehydropantoate 2-reductase: BBC0178_015550.
(4) New starting compound: L-Aspartate => beta-Alanine. Reaction R00489. No gene is listed for this step.
(5) (R)-Pantoate + beta-Alanine => Pantothenate. ATP + (R)-Pantoate + beta-Alanine <=> AMP + Diphosphate + Pantothenate (R02473, EC 6.3.2.1). Catalysed by pantoate--beta-alanine ligase: BBC0178_008240.

Further reactions
* 1-Deoxy-D-xylulose 5-phosphate + Iminoglycine + Thiocarboxy-[sulfur-carrier protein] => 2-[(2R,5Z)-2-Carboxy-4-methylthiazol-5(2H)-ylidene]ethyl phosphate. 1-Deoxy-D-xylulose 5-phosphate + Iminoglycine + Thiocarboxy-[sulfur-carrier protein] <=> 2-[(2R,5Z)-2-Carboxy-4-methylthiazol-5(2H)-ylidene]ethyl phosphate + Sulfur-carrier protein + 2 H2O (R10247, EC 2.8.1.10). Catalysed by thiazole synthase: BBC0178_007820.
* 4-Amino-2-methyl-5-(phosphooxymethyl)pyrimidine => 4-Amino-5-hydroxymethyl-2-methylpyrimidine diphosphate. ATP + 4-Amino-2-methyl-5-(phosphooxymethyl)pyrimidine <=> ADP + 4-Amino-5-hydroxymethyl-2-methylpyrimidine diphosphate (R04509, EC 2.7.4.7). Catalysed by hydroxymethylpyrimidine/phosphomethylpyrimidine kinase: BBC0178_022570.
* 4-Amino-5-hydroxymethyl-2-methylpyrimidine diphosphate + 2-(2-Carboxy-4-methylthiazol-5-yl)ethyl phosphate => Thiamin monophosphate. 4-Amino-5-hydroxymethyl-2-methylpyrimidine diphosphate + 2-(2-Carboxy-4-methylthiazol-5-yl)ethyl phosphate <=> Thiamin monophosphate + Diphosphate + CO2 (R10712, EC 2.5.1.3). Catalysed by thiamine-phosphate pyrophosphorylase: BBC0178_007810, BBC0178_021130.
* Demethylmenaquinol => Menaquinol. Demethylmenaquinol + S-Adenosyl-L-methionine <=> Menaquinol + S-Adenosyl-L-homocysteine (R09736, EC 2.1.1.163). Catalysed by demethylmenaquinone methyltransferase / 2-methoxy-6-polyprenyl-1,4-benzoquinol methylase: BBC0178_002050.
* Coproporphyrin III => Fe-coproporphyrin III. Fe-coproporphyrin III + 2 H+ <=> Coproporphyrin III + Fe2+ (R11329, EC 4.99.1.9). Catalysed by protoporphyrin/coproporphyrin ferrochelatase: BBC0178_006160.
* Nicotinate D-ribonucleotide => Deamino-NAD+. ATP + Nicotinate D-ribonucleotide <=> Diphosphate + Deamino-NAD+ (R03005, EC 2.7.7.18). Catalysed by nicotinate-nucleotide adenylyltransferase: BBC0178_005660.
* Deamino-NAD+ => NAD+. ATP + Deamino-NAD+ + Ammonia <=> AMP + Diphosphate + NAD+ (R00189, EC 6.3.1.5). Catalysed by NAD+ synthase: BBC0178_010920.
* Glycine => Iminoglycine. Glycine + Oxygen <=> Iminoglycine + Hydrogen peroxide (R07463, EC 1.4.3.19). Catalysed by glycine oxidase: BBC0178_007840.
* 6-(Hydroxymethyl)-7,8-dihydropterin => Dihydropteroate. 6-(Hydroxymethyl)-7,8-dihydropterin + 4-Aminobenzoate <=> Dihydropteroate + H2O (R03066, EC 2.5.1.15). Catalysed by dihydropteroate synthase: BBC0178_010660.
* 6-Hydroxymethyl-7,8-dihydropterin diphosphate => Dihydropteroate. 6-Hydroxymethyl-7,8-dihydropterin diphosphate + 4-Aminobenzoate <=> Diphosphate + Dihydropteroate (R03067, EC 2.5.1.15). Catalysed by dihydropteroate synthase: BBC0178_010660.
* Dihydropteroate => Dihydrofolate. ATP + Dihydropteroate + L-Glutamate <=> ADP + Orthophosphate + Dihydrofolate (R02237, EC 6.3.2.12, 6.3.2.17). Catalysed by dihydrofolate synthase / folylpolyglutamate synthase: BBC0178_001940.
* Dihydrofolate <=> Tetrahydrofolate. Tetrahydrofolate + NAD+ <=> Dihydrofolate + NADH + H+ (R00936, EC 1.5.1.3). Catalysed by dihydrofolate reductase: BBC0178_010030.
* Dihydrofolate <=> Tetrahydrofolate. Tetrahydrofolate + NADP+ <=> Dihydrofolate + NADPH + H+ (R00939, EC 1.5.1.3). Catalysed by dihydrofolate reductase: BBC0178_010030.
* D-Glucose 1-phosphate => UDP-glucose. UTP + D-Glucose 1-phosphate <=> Diphosphate + UDP-glucose (R00289, EC 2.7.7.9). Catalysed by UTP--glucose-1-phosphate uridylyltransferase: BBC0178_005880.
* UDP-glucose => UDP-glucuronate. UDP-glucose + H2O + 2 NAD+ <=> UDP-glucuronate + 2 NADH + 2 H+ (R00286, EC 1.1.1.22). Catalysed by UDPglucose 6-dehydrogenase: BBC0178_015450.
* Thiamine => Thiamin diphosphate. ATP + Thiamine <=> AMP + Thiamin diphosphate (R00619, EC 2.7.6.2). Catalysed by thiamine pyrophosphokinase: BBC0178_021340.
* 3-Aminopropanal => beta-Alanine. 3-Aminopropanal + NAD+ + H2O <=> beta-Alanine + NADH + H+ (R00904, EC 1.2.1.3). Catalysed by aldehyde dehydrogenase (NAD+): BBC0178_019920, BBC0178_019930.
* Heme => Heme O. Heme + H2O + trans,trans-Farnesyl diphosphate <=> Heme O + Diphosphate (R07411, EC 2.5.1.141). Catalysed by heme o synthase: BBC0178_007130.
* Heme O => Heme A. Heme O + H2O + 2 Acceptor <=> Heme A + 2 Reduced acceptor (R07412, EC 1.17.99.9). Catalysed by heme a synthase: BBC0178_010190.
* GTP => 7,8-Dihydroneopterin 3'-triphosphate. GTP + H2O <=> 7,8-Dihydroneopterin 3'-triphosphate + Formate (R00424, EC 3.5.4.16). Catalysed by GTP cyclohydrolase IA: BBC0178_012280.
* 4-Methyl-5-(2-phosphooxyethyl)thiazole + 4-Amino-5-hydroxymethyl-2-methylpyrimidine diphosphate => Thiamin monophosphate. 4-Amino-5-hydroxymethyl-2-methylpyrimidine diphosphate + 4-Methyl-5-(2-phosphooxyethyl)thiazole <=> Diphosphate + Thiamin monophosphate (R03223, EC 2.5.1.3). Catalysed by thiamine-phosphate pyrophosphorylase: BBC0178_007810, BBC0178_021130.
* NAD+ => NADP+. ATP + NAD+ <=> ADP + NADP+ (R00104, EC 2.7.1.23). Catalysed by NAD+ kinase: BBC0178_010950.
* Dihydrofolate <=> Folate. Dihydrofolate + NAD+ <=> Folate + NADH + H+ (R02235, EC 1.5.1.3). Catalysed by dihydrofolate reductase: BBC0178_010030.
* Folate => Tetrahydrofolate. Tetrahydrofolate + 2 NAD+ <=> Folate + 2 NADH + 2 H+ (R00937, EC 1.5.1.3). Catalysed by dihydrofolate reductase: BBC0178_010030.
* Tetrahydrofolate <=> THF-L-glutamate. ATP + Tetrahydrofolate + L-Glutamate <=> ADP + Orthophosphate + THF-L-glutamate (R00942, EC 6.3.2.17). Catalysed by dihydrofolate synthase / folylpolyglutamate synthase: BBC0178_001940.
* Folate => Tetrahydrofolate. Tetrahydrofolate + 2 NADP+ <=> Folate + 2 NADPH + 2 H+ (R00940, EC 1.5.1.3). Catalysed by dihydrofolate reductase: BBC0178_010030.
* Dihydrofolate <=> Folate. Dihydrofolate + NADP+ <=> Folate + NADPH + H+ (R02236, EC 1.5.1.3). Catalysed by dihydrofolate reductase: BBC0178_010030.
* UDP-glucuronate <=> UDP-D-galacturonate (R01385, EC 5.1.3.6). Catalysed by UDP-glucuronate 4-epimerase: BBC0178_007290.
* Thiamine => 5-(2-Hydroxyethyl)-4-methylthiazole + 4-Amino-5-hydroxymethyl-2-methylpyrimidine. Thiamine + H2O <=> 4-Amino-5-hydroxymethyl-2-methylpyrimidine + 5-(2-Hydroxyethyl)-4-methylthiazole + H+ (R02133, EC 3.5.99.2). Catalysed by thiaminase (transcriptional activator TenA): BBC0178_000730.
* 4-Amino-5-hydroxymethyl-2-methylpyrimidine => 4-Amino-2-methyl-5-(phosphooxymethyl)pyrimidine. ATP + 4-Amino-5-hydroxymethyl-2-methylpyrimidine <=> ADP + 4-Amino-2-methyl-5-(phosphooxymethyl)pyrimidine (R03471, EC 2.7.1.49). Catalysed by hydroxymethylpyrimidine/phosphomethylpyrimidine kinase: BBC0178_022570.
* 5-(2-Hydroxyethyl)-4-methylthiazole => 4-Methyl-5-(2-phosphooxyethyl)thiazole. ATP + 5-(2-Hydroxyethyl)-4-methylthiazole <=> ADP + 4-Methyl-5-(2-phosphooxyethyl)thiazole (R04448, EC 2.7.1.50). Catalysed by hydroxyethylthiazole kinase: BBC0178_013390.
* Enzyme N6-(dihydrolipoyl)lysine <=> Enzyme N6-(lipoyl)lysine. Enzyme N6-(dihydrolipoyl)lysine + NAD+ <=> Enzyme N6-(lipoyl)lysine + NADH + H+ (R07618, EC 1.8.1.4). Catalysed by dihydrolipoyl dehydrogenase: BBC0178_009220, BBC0178_022880.
* Pyridoxal <=> Pyridoxal phosphate. ATP + Pyridoxal <=> ADP + Pyridoxal phosphate (R00174, EC 2.7.1.35). Catalysed by pyridoxine kinase: BBC0178_022300.
* L-Methionine => S-Adenosyl-L-methionine. Orthophosphate + Diphosphate + S-Adenosyl-L-methionine <=> ATP + L-Methionine + H2O (R00177, EC 2.5.1.6). Catalysed by S-adenosylmethionine synthetase: BBC0178_002870.
* Nicotinamide => Nicotinate. Nicotinamide + H2O <=> Nicotinate + Ammonia (R01268, EC 3.5.1.19). Catalysed by nicotinamidase/pyrazinamidase: BBC0178_015440.
* Nicotinate => Nicotinate D-ribonucleotide. Nicotinate D-ribonucleotide + Diphosphate + ADP + Orthophosphate <=> Nicotinate + 5-Phospho-alpha-D-ribose 1-diphosphate + ATP + H2O + H+ (R01724, EC 6.3.4.21). Catalysed by nicotinate phosphoribosyltransferase: BBC0178_002340.
* Cob(I)alamin => Cobamide coenzyme. ATP + Cob(I)alamin <=> Triphosphate + Cobamide coenzyme (R01492, EC 2.5.1.17). Catalysed by cob(I)alamin adenosyltransferase: BBC0178_000160; cob(I)alamin adenosyltransferase: BBC0178_013740.
* Pyridoxine <=> Pyridoxine phosphate. ATP + Pyridoxine <=> ADP + Pyridoxine phosphate (R01909, EC 2.7.1.35). Catalysed by pyridoxine kinase: BBC0178_022300.
* L-Cysteine => [Enzyme]-S-sulfanylcysteine. [Enzyme]-cysteine + L-Cysteine <=> [Enzyme]-S-sulfanylcysteine + L-Alanine (R07460, EC 2.8.1.7). Catalysed by cysteine desulfurase: BBC0178_011100.
* Reduced FMN => Dimethylbenzimidazole. Reduced FMN + Oxygen <=> Dimethylbenzimidazole + D-Erythrose 4-phosphate + H2O (R09083, EC 1.13.11.79). Catalysed by 5,6-dimethylbenzimidazole synthase: BBC0178_002410.
* 7,8-Dihydrobiopterin => Tetrahydrobiopterin. Tetrahydrobiopterin + NADP+ <=> 7,8-Dihydrobiopterin + NADPH + H+ (R11765, EC 1.5.1.3). Catalysed by dihydrofolate reductase: BBC0178_010030.
* THF-polyglutamate <=> THF-polyglutamate. ATP + THF-polyglutamate(n) + L-Glutamate <=> ADP + Orthophosphate + THF-polyglutamate(n+1) (R04241, EC 6.3.2.17). Catalysed by dihydrofolate synthase / folylpolyglutamate synthase: BBC0178_001940.

Other genes on the map
* BBC0178_010670: 2-amino-4-hydroxy-6-hydroxymethyldihydropteridine diphosphokinase [K00950; EC 2.7.6.3]

Modules complete in this genome
* Adenine ribonucleotide biosynthesis, IMP => ADP,ATP (M00049)
* Pyrimidine ribonucleotide biosynthesis, UMP => UDP/UTP,CDP/CTP (M00052)
* C1-unit interconversion, prokaryotes (M00140)
* Glutathione biosynthesis, glutamate => glutathione (M00118)
* Coenzyme A biosynthesis, pantothenate => CoA (M00120)
* Lipoic acid biosynthesis, plants and bacteria, octanoyl-ACP => dihydrolipoyl-E2/H (M00881)
* Molybdenum cofactor biosynthesis, GTP => molybdenum cofactor (M00880)
